SRR9219825.asm1 (Gibbons-Lab/2021_microbiome_course_data): Transport, extracellular
Organism: an organism or community that the file does not name
46 reactions and 28 genes.
The model file names no subsystems; reactions are grouped by the subsystem or pathway that their identifiers have in BiGG, VMH, KEGG or MetaCyc, so a group may be only a fragment of its pathway.

1. Assumed Passive Diffusion into Extracellular Space
   (R)-Propane-1,2-diol [cytosol] ⇌ (R)-Propane-1,2-diol [extracellular space]

2. L arabinitol transport via passive diffusion
   L Arabinitol [extracellular space] ⇌ L Arabinitol [cytosol]

3. 4 aminobutyrate reversible transport in via proton symport
   4-Aminobutanoate [extracellular space] + H+ [extracellular space] → 4-Aminobutanoate [cytosol] + H+ [cytosol]
   Genes: k141_59_65

4. Acetaldehyde reversible transport
   Acetaldehyde [extracellular space] ⇌ Acetaldehyde [cytosol]
   Genes: none (spontaneous)

5. N-acetyl-D-mannosamine transport via PTS
   N-Acetyl-D-mannosamine [extracellular space] + Phosphoenolpyruvate [cytosol] → N-Acetyl-D-mannosamine 6-phosphate [cytosol] + Pyruvate [cytosol]
   Genes: k141_66_12

6. N-acetylneuraminate proton symport
   N-Acetylneuraminate [extracellular space] + H+ [extracellular space] → N-Acetylneuraminate [cytosol] + H+ [cytosol]
   Genes: k141_15_8

7. 2 oxoglutarate reversible transport via symport
   2-Oxoglutarate [extracellular space] + H+ [extracellular space] → 2-Oxoglutarate [cytosol] + H+ [cytosol]
   Genes: k141_20_449 or k141_66_167

8. L alanine reversible transport via proton symport
   L-Alanine [extracellular space] + H+ [extracellular space] → L-Alanine [cytosol] + H+ [cytosol]
   Genes: k141_47_87

9. Alanine-Sodium symporter
   L-Alanine [extracellular space] + Sodium [extracellular space] → L-Alanine [cytosol] + Sodium [cytosol]
   Genes: k141_20_548 or k141_47_87

10. L arganine reversible transport via proton symport
   L-Arginine [extracellular space] + H+ [extracellular space] → L-Arginine [cytosol] + H+ [cytosol]
   Genes: k141_20_548 or k141_59_65

11. ARGtiDF
   L-Arginine [extracellular space] ⇌ L-Arginine [cytosol]
   Genes: k141_20_548 or k141_66_142

12. Benzoate transport (diffusion)
   Benzoate [extracellular space] ⇌ Benzoate [cytosol]
   Genes: none (spontaneous)

13. CO2 transporter via diffusion
   CO2 [extracellular space] ⇌ CO2 [cytosol]
   Genes: none (spontaneous)

14. Deoxyribose transport via ABC system
   ATP [cytosol] + Deoxyribose [extracellular space] + H2O [cytosol] → ADP [cytosol] + Deoxyribose [cytosol] + H+ [cytosol] + Phosphate [cytosol]
   Genes: k141_20_429 and k141_20_431 and k141_20_432

15. Ethanolamine transport via diffusion  extracellular
   Ethanolamine [extracellular space] ⇌ Ethanolamine [cytosol]

16. Iron  II  transport
   Fe2+ [extracellular space] → Fe2+ [cytosol]
   Genes: k141_20_202 or k141_20_400

17. Fructose transport via PEP:Pyr PTS (f6p generating)
   D-Fructose [extracellular space] + Phosphoenolpyruvate [cytosol] → D-Fructose 6-phosphate [cytosol] + Pyruvate [cytosol]
   Genes: k141_66_8

18. Glycoaldehydye reversible transport
   Glycolaldehyde [extracellular space] ⇌ Glycolaldehyde [cytosol]

19. Glyceraldehyde facilitated diffusion
   D-Glyceraldehyde [extracellular space] ⇌ D-Glyceraldehyde [cytosol]
   Genes: k141_59_13

20. Glycolate transport via diffusion
   Glycolate [extracellular space] ⇌ Glycolate [cytosol]

21. Glycerol transport via channel
   Glycerol [cytosol] ⇌ Glycerol [extracellular space]
   Genes: k141_59_13

22. Glycine reversible transport via proton symport
   Glycine [extracellular space] + H+ [extracellular space] → Glycine [cytosol] + H+ [cytosol]
   Genes: k141_47_87 or k141_61_97

23. Guanine reversible transport via proton symport
   Guanine [extracellular space] + H+ [extracellular space] → Guanine [cytosol] + H+ [cytosol]
   Genes: k141_66_128

24. H2O transport via diffusion
   H2O [extracellular space] ⇌ H2O [cytosol]
   Genes: k141_59_13 (can also be spontaneous)

25. Hypoxanthine reversible transport via proton symport
   H+ [extracellular space] + Hypoxanthine [extracellular space] → H+ [cytosol] + Hypoxanthine [cytosol]
   Genes: k141_66_128

26. Potassium reversible transport  via proton symport
   H+ [extracellular space] + Potassium [extracellular space] → H+ [cytosol] + Potassium [cytosol]
   Genes: k141_20_68 or k141_20_69

27. L lysine reversible transport via proton symport
   H+ [extracellular space] + L-Lysine [extracellular space] → H+ [cytosol] + L-Lysine [cytosol]
   Genes: k141_59_65

28. LYStiDF
   L-Lysine [extracellular space] ⇌ L-Lysine [cytosol]
   Genes: k141_20_548 or k141_59_65 or k141_66_142

29. Maltotetraose transport via ABC system, EC 3.6.3
   ATP [cytosol] + H2O [cytosol] + Maltotetraose [extracellular space] → ADP [cytosol] + H+ [cytosol] + Maltotetraose [cytosol] + Phosphate [cytosol]
   Genes: k141_62_27 and k141_62_28

30. Maltose transport in via proton symport
   H+ [extracellular space] + Maltose [extracellular space] → H+ [cytosol] + Maltose [cytosol]
   Genes: k141_15_8

31. D mannose transport in via proton symport
   H+ [extracellular space] + D-Mannose [extracellular space] → H+ [cytosol] + D-Mannose [cytosol]
   Genes: k141_15_8

32. Nicotinic acid transport
   Nicotinate [extracellular space] ⇌ Nicotinate [cytosol]

33. Sodium proton antiporter  HNA is 11
   H+ [extracellular space] + Sodium [cytosol] → H+ [cytosol] + Sodium [extracellular space]
   Genes: k141_20_423 or k141_31_12 or k141_61_99

34. Nicotinamide acid uptake
   Nicotinamide [extracellular space] ⇌ Nicotinamide [cytosol]

35. Ammonia reversible transport
   Ammonium [extracellular space] ⇌ Ammonium [cytosol]
   Genes: k141_47_58

36. Octadecenoate  n C181  transport in via uniport
   Octadecenoate (n-C18:1) [extracellular space] ⇌ Octadecenoate (n-C18:1) [cytosol]

37. Ornithine transport via diffusion
   Ornithine [extracellular space] ⇌ Ornithine [cytosol]
   Genes: k141_20_548 or k141_66_142

38. Orntithine reversible transport in via proton symport
   H+ [extracellular space] + Ornithine [extracellular space] → H+ [cytosol] + Ornithine [cytosol]
   Genes: k141_59_65

39. Heme transport
   Protoheme [extracellular space] ⇌ Protoheme [cytosol]

40. L proline reversible transport via proton symport
   H+ [extracellular space] + L-Proline [extracellular space] → H+ [cytosol] + L-Proline [cytosol]
   Genes: k141_20_449 or k141_61_42 or k141_61_97

41. Na+/Proline-L symporter
   Sodium [extracellular space] + L-Proline [extracellular space] → Sodium [cytosol] + L-Proline [cytosol]
   Genes: k141_61_42

42. Pyruvate transport in via proton symport
   H+ [extracellular space] + Pyruvate [extracellular space] → H+ [cytosol] + Pyruvate [cytosol]
   Genes: k141_51_46

43. Spermidine transport in via proton antiport
   H+ [extracellular space] + Spermidine [cytosol] → H+ [cytosol] + Spermidine [extracellular space]

44. Sucrose transport in via proton symport
   H+ [extracellular space] + Sucrose [extracellular space] → H+ [cytosol] + Sucrose [cytosol]
   Genes: k141_15_8

45. Uracil transport via facilated diffusion
   Uracil [extracellular space] ⇌ Uracil [cytosol]
   Genes: k141_20_390

46. Urea transport via facilitate diffusion
   Urea [extracellular space] ⇌ Urea [cytosol]
   Genes: k141_59_13

Genes: k141_59_65, k141_66_12, k141_15_8, k141_20_449, k141_66_167, k141_47_87, k141_20_548, k141_66_142, k141_20_429, k141_20_431, k141_20_432, k141_20_202, k141_20_400, k141_66_8, k141_59_13, k141_61_97, k141_66_128, k141_20_68, k141_20_69, k141_62_27, k141_62_28, k141_20_423, k141_31_12, k141_61_99, k141_47_58, k141_61_42, k141_51_46, k141_20_390